28118.0 (lanl/friendlyNets): One carbon pool by folate
Organism: Odoribacter splanchnicus
10 reactions and 9 genes.
The model file names no subsystems; reactions are grouped by the subsystem or pathway that their identifiers have in BiGG, VMH, KEGG or MetaCyc, so a group may be only a fragment of its pathway.

1. 5-methyltetrahydrofolate:NADP+ oxidoreductase (rxn00910_c0), EC 1.5.1.20
   5-Methyltetrahydrofolate + NADP <-> 5-10-Methylenetetrahydrofolate + NADPH + H+  (cytosol)
   Genes: SNV45656.1

2. 5,10-methylenetetrahydrofolate:NADP+ oxidoreductase (rxn00907_c0), EC 1.5.1.5
   NADP + 5-10-Methylenetetrahydrofolate <-> 5-10-Methenyltetrahydrofolate + NADPH  (cytosol)
   Genes: SNV45534.1 or SNV28852.1

3. 5,10-Methenyltetrahydrofolate 5-hydrolase(decyclizing) (rxn01211_c0), EC 3.5.4.9
   H2O + 5-10-Methenyltetrahydrofolate <-> H+ + 10-Formyltetrahydrofolate  (cytosol)
   Genes: SNV45534.1 or SNV28852.1

4. 5-Formiminotetrahydrofolate ammonia-lyase (cyclizing) (rxn01654_c0), EC 4.3.1.4
   NH3 + 5-10-Methenyltetrahydrofolate -> 5-Formiminotetrahydrofolate + 2 H+  (cytosol)
   Genes: SNV28357.1

5. rxn03005 (rxn03005_c0), EC 2.1.2.2
   N-Formyl-GAR + 2 H+ + Tetrahydrofolate <-> GAR + H2O + 5-10-Methenyltetrahydrofolate  (cytosol)
   Genes: SNV42842.1

6. S-Aminomethyldihydrolipoylprotein:(6S)-tetrahydrofolate aminomethyltransferase (ammonia-forming) (rxn01652_c0), EC 2.1.2.10
   H2O + 5-10-Methenyltetrahydrofolate <-> H+ + 5-Formyltetrahydrofolate  (cytosol)
   Genes: SNV34186.1

7. 5-Formyltetrahydrofolate cyclo-ligase (ADP-forming) (rxn01653_c0), EC 6.3.3.2
   5-Formyltetrahydrofolate + ATP -> ADP + Phosphate + 5-10-Methenyltetrahydrofolate  (cytosol)
   Genes: SNV37989.1

8. Formate:tetrahydrofolate ligase (ADP-forming) (rxn00690_c0), EC 6.3.4.3
   ATP + Formate + Tetrahydrofolate -> ADP + Phosphate + 10-Formyltetrahydrofolate  (cytosol)
   Genes: SNV28509.1

9. 5,6,7,8-Tetrahydrofolate:NADP+ oxidoreductase (rxn00686_c0), EC 1.5.1.3
   NADP + Tetrahydrofolate <-> NADPH + H+ + Dihydrofolate  (cytosol)
   Genes: SNV46389.1

10. Dihydrofolate:NADP+ oxidoreductase (rxn01602_c0), EC 1.5.1.3
   Dihydrofolate + NADP <-> Folate + NADPH + H+  (cytosol)
   Genes: SNV46389.1